Organism: Bos taurus
Category: Metabolic

## Summary
A triglyceride (TG, triacylglycerol, TAG, or triacylglyceride) is an ester derived from glycerol and three fatty acids. Triglycerides are the main constituents of body fat in humans and other animals, as well as vegetable fat. They are also present in the blood to enable the bidirectional transference of adipose fat and blood glucose from the liver, and are a major component of human skin oils (Wikipedia). De novo biosynthesis of triglycerides is also known as the phosphatidic acid pathway, and it is mainly associated with the liver and adipose tissue. All membrane-localized enzymes are coloured dark green in the image. First, dihydroxyacetone phosphate (or glycerone phosphate) from glycolysis is used by the cytosolic enzyme glycerol-3-phosphate dehydrogenase [NAD(+)] to synthesize sn-glycerol 3-phosphate. Second, the mitochondrial outer membrane enzyme glycerol-3-phosphate acyltransferase esterifies an acyl-group to the sn-1 position of sn-glycerol 3-phosphate to form 1-acyl-sn-glycerol 3-phosphate (lysophosphatidic acid or LPA). The next three steps are localized to the endoplasmic reticulum membrane. The enzyme 1-acyl-sn-glycerol-3-phosphate acyltransferase converts LPA into phosphatidic acid (1,2-diacyl-sn-glycerol 3-phosphate) by esterifying an acyl-group to the sn-2 position of the glycerol backbone. Next, magnesium-dependent phosphatidate phosphatase catalyzes the conversion of phosphatidic acid into diacylglycerol. Last, the enzyme diacylglycerol O-acyltransferase synthesizes triacylglycerol from diacylglycerol and a fatty acyl-CoA.

## Reactions and transport
1. NADH + Dihydroxyacetone phosphate + Hydrogen Ion => NAD + Glycerol 3-phosphate; enzyme: Glycerol-3-phosphate dehydrogenase [NAD(+)], cytoplasmic (GPD1)
2. Docosanoyl-CoA + Glycerol 3-phosphate => Coenzyme A + LPA(22:0/0:0); enzyme: Dihydroxyacetone phosphate acyltransferase (GNPAT)
3. Transport: LPA(22:0/0:0) [Mitochondrial Outer Membrane] => LPA(22:0/0:0) [Endoplasmic Reticulum Membrane]
4. Isooctadecanoyl-CoA + LPA(22:0/0:0) => Coenzyme A + PA(22:0/i-18:0); enzyme: 1-acyl-sn-glycerol-3-phosphate acyltransferase alpha (AGPAT1)
5. PA(22:0/i-18:0) + Water => DG(22:0/i-18:0/0:0) + Phosphate; enzyme: Lipin 1 (LPIN1)
6. Isotetracosanoyl-CoA + DG(22:0/i-18:0/0:0) => Coenzyme A + TG(22:0/i-18:0/i-24:0); enzyme: Diacylglycerol O-acyltransferase 1 (DGAT1)

## Linked pathways
Glycolysis via Dihydroxyacetone phosphate

## Proteins
Glycerol-3-phosphate dehydrogenase [NAD(+)], cytoplasmic (GPD1, Q5EA88); Dihydroxyacetone phosphate acyltransferase (GNPAT, A4IF87); Lipin 1 (LPIN1, E1BPE8); Diacylglycerol O-acyltransferase 1 (DGAT1, Q8MK44); 1-acyl-sn-glycerol-3-phosphate acyltransferase alpha (AGPAT1, Q95JH2)

## Metabolites
Coenzyme A; DG(22:0/i-18:0/0:0); Dihydroxyacetone phosphate; Docosanoyl-CoA; Glycerol 3-phosphate; Hydrogen Ion; Isooctadecanoyl-CoA; Isotetracosanoyl-CoA; LPA(22:0/0:0); NAD; NADH; PA(22:0/i-18:0); Phosphate; TG(22:0/i-18:0/i-24:0); Water

Pathway: De Novo Triacylglycerol Biosynthesis TG(22:0/i-18:0/i-24:0) (SMP0110050, PW111093)